iNX1344_original (zoey-rw/soil_microbe_GEMs): Glutathione metabolism
Organism: an organism or community that the file does not name
16 reactions and 16 genes.

reaction | equation | compartment | EC | gene rule | PMID
GTHRDHpp | M00001 + M00052 => M00025 + M01160 | cytosol | - | Atu5507 | - Closed in the default model.
Rnxatu0563 | M00025 + M00002 + M00096 => M00079 + M00008 + M00009 + M00606 | cytosol | - | Atu0656 | - Closed in the default model.
Rnxatu0562 | M00079 + M00005 + M00126 => M00006 + 2 M00052 | cytosol | - | Atu1611 | - Closed in the default model.
Rnxatu0565 | M00006 + M03735 => M00079 + M00005 + M00892 | cytosol | - | Atu1670 | - Closed in the default model.
Rnxatu0564 | M00079 + M00048 => M00011 + M01321 | cytosol | - | Atu3196 | - Closed in the default model.
Rnxatu0572 | M00079 + M00061 => M00011 + M00176 | cytosol | - | Atu3196 | - Closed in the default model.
SFGTHi | M00001 + M00892 => M00079 + M00057 + M00052 | cytosol | - | Atu1476 | - Closed in the default model.
Rnxatu0571 | M00002 + M00038 + M00606 => M00079 + M00008 + M00009 + M00052 | cytosol | - | Atu4147 or Atu0310 | - Closed in the default model.
Rnxatu0570 | M00025 + M01160 => M00001 + M00052 | cytosol | - | Atu4722 or Atu5507 | -
Rnxatu0568 | M00001 + M04549 => M00079 + M00146 + M00038 | cytosol | - | Atu0214 or Atu0984 or Atu2306 or Atu1606 or Atu1110 | - Closed in the default model.
Rnxatu0560 | M00038 + M00078 => M00001 + M04887 | cytosol | - | Atu0214 or Atu0984 or Atu2306 or Atu1606 or Atu1110 or Atu4757 or Atu3044 | -
Rnxatu0569 | M00001 + M04544 => M00042 + M00122 | cytosol | - | Atu0214 or Atu0984 or Atu2306 or Atu1606 or Atu1110 or Atu4757 or Atu3044 | - Closed in the default model.
Rnxatu0566 | M00063 + M00042 => M00001 + M04548 | cytosol | - | Atu0214 or Atu0984 or Atu2306 or Atu1606 or Atu1110 or Atu4757 or Atu3044 | -
Rnxatu0573 | M00050 + M00042 => M00001 + M04554 | cytosol | - | Atu2306 or Atu1606 or Atu1110 or Atu4757 or Atu0984 or Atu3044 or Atu0214 | -
Rnxatu0561 | M00038 + M00072 => M00001 + M04552 | cytosol | - | Atu0214 or Atu0984 or Atu2306 or Atu1606 or Atu1110 or Atu4757 or Atu3044 | -
Rnxatu0567 | M00038 + M00081 => M00001 + M04888 | cytosol | - | Atu0214 or Atu0984 or Atu2306 or Atu1606 or Atu1110 or Atu4757 or Atu3044 | -

Genes: Atu5507, Atu1476, Atu0214, Atu0984, Atu2306, Atu1606, Atu1110, Atu4757, Atu3044, Atu1611, Atu0656, Atu3196, Atu1670, Atu4722, Atu4147, Atu0310